One subsystem of SRR9222363.asm1 (Gibbons-Lab/2021_microbiome_course_data), a genome-scale metabolic model of an organism or community that the file does not name: 7 reactions and 4 genes.
The model file names no subsystems; reactions are grouped by the subsystem or pathway that their identifiers have in BiGG, VMH, KEGG or MetaCyc, so a group may be only a fragment of its pathway.

- Acetate + ATP → Acetyl adenylate + Diphosphate in the cytosol. Acetate CoA ligase AMP-forming, encoded by k141_86_127.
- Acetyl adenylate + CoA ⇌ Acetyl-CoA + AMP in the cytosol. Acetyl adenylate CoA ligase AMP-forming, encoded by k141_86_127.
- D-Glucose ⇌ Beta-D-Glucose in the cytosol. Alpha-D-Glucose 1-epimerase, no gene assigned.
- ATP + Beta-D-Glucose → ADP + Beta D glucose 6 phosphate + H+ in the cytosol. ATP D-glucose 6-phosphotransferase, encoded by k141_86_32.
- Alpha D-glucose ⇌ D-Glucose in the cytosol. Aldose 1-epimerase (EC 5.1.3.3), encoded by k141_86_19.
- ATP + D-Glucose → ADP + D-Glucose 6-phosphate + H+ in the cytosol. Hexokinase (D-glucose:ATP), encoded by k141_86_32.
- ATP + D-Ribose → ADP + Alpha-D-Ribose 5-phosphate + H+ in the cytosol. Ribokinase reversible, encoded by k141_49_22.

Genes: k141_86_127, k141_86_32, k141_86_19, k141_49_22

Subsystem: Carbohydrate Metabolism